One subsystem of 243273.25 (emmamglass/ProbioticsAndWomensHealth), a genome-scale metabolic model of Mycoplasmoides genitalium G37: 3 reactions.
The model file names no subsystems; reactions are grouped by the subsystem or pathway that their identifiers have in BiGG, VMH, KEGG or MetaCyc, so a group may be only a fragment of its pathway.

- UDP-MurNAc + ATP + L-Alanine → UDP-N-acetylmuramoyl-L-alanine + ADP + Phosphate + H+ in the cytosol. UDP-N-acetylmuramate:L-alanine ligase (ADP-forming) (EC 6.3.2.8), no gene assigned.
- D-Glutamate + UDP-N-acetylmuramoyl-L-alanine + ATP → UDP-N-acetylmuramoyl-L-alanyl-D-glutamate + ADP + Phosphate + H+ in the cytosol. UDP-N-acetylmuramoyl-L-alanine:D-glutamate ligase(ADP-forming) (EC 6.3.2.9), no gene assigned.
- L-Glutamate ⇌ D-Glutamate in the cytosol. Glutamate Racemase (EC 5.1.1.3), no gene assigned.

Subsystem: D-Glutamine and D-glutamate metabolism